Pentose phosphate pathway in Saccharomyces cerevisiae
Subsystem of Lahtvee2016 - Automatically generated model for S. cerevisiae - etoh20_3 (BioModels MODEL1511100002), a genome-scale metabolic model of Saccharomyces cerevisiae. It holds 10 reactions.

- alpha-D-ribose 1-phosphate <=> D-ribose 5-phosphate in the cytosol. Phosphoglucomutase-1 (EC 5.4.2.2), no gene assigned.
- D-ribulose 5-phosphate <=> D-ribose 5-phosphate in the cytosol. Ribose-5-phosphate isomerase (EC 5.3.1.6), no gene assigned.
- D-ribose 5-phosphate + D-xylulose 5-phosphate <=> D-glyceraldehyde 3-phosphate + sedoheptulose 7-phosphate in the cytosol. Transketolase 1 (EC 2.2.1.1), no gene assigned.
- D-glyceraldehyde 3-phosphate + sedoheptulose 7-phosphate <=> D-erythrose 4-phosphate + beta-D-fructofuranose 6-phosphate in the cytosol. Transaldolase (EC 2.2.1.2), no gene assigned.
- D-erythrose 4-phosphate + D-xylulose 5-phosphate <=> D-glyceraldehyde 3-phosphate + beta-D-fructofuranose 6-phosphate in the cytosol. Transketolase 1 (EC 2.2.1.1), no gene assigned.
- D-glucose 1-phosphate <=> alpha-D-glucose 6-phosphate in the cytosol. Phosphoglucomutase-1 (EC 5.4.2.2), no gene assigned.
- 6-O-phosphono-D-glucono-1,5-lactone + H2O => 6-phospho-D-gluconate in the cytosol. Probable 6-phosphogluconolactonase 1 (EC 3.1.1.31), no gene assigned.
- NADP(+) + 6-phospho-D-gluconate => NADPH + D-ribulose 5-phosphate + CO2 in the cytosol. 6-phosphogluconate dehydrogenase, decarboxylating 1 (EC 1.1.1.44), no gene assigned.
- D-ribulose 5-phosphate <=> D-xylulose 5-phosphate in the cytosol. Ribulose-phosphate 3-epimerase (EC 5.1.3.1), no gene assigned.
- ATP + D-ribose => ADP + D-ribose 5-phosphate in the cytosol. Probable ribokinase (EC 2.7.1.15), no gene assigned.